Glycerophospholipid metabolism in Salmonella enterica subsp enterica serovar Agona str 48 E 08 (part 1 of 2)
Subsystem of AGORA2 Salmonella enterica subsp enterica serovar Agona str 48 E 08, a genome-scale metabolic model of Salmonella enterica subsp enterica serovar Agona str 48 E 08, version 2.01. It holds 206 reactions and 68 genes.

reaction | equation | compartment | EC | gene rule | PMID
2-Acyl-1-(1-alkenyl)-sn-glycero-3-phosphate hydrolase | 2-Acyl-1-(1-Alkenyl)-Sn-Glycero-3-Phosphate + H2O <=> 1-Alkenyl-2-acylglycerol + 2 H+ + phosphate | cytosol | - | WP_000830109.1 | -
CDPcholine:1-alkenyl-2-acylglycerol cholinephosphotransferase | 1-Alkenyl-2-acylglycerol + CDPcholine <=> Choline plasmalogen + CMP + H+ | cytosol | - | WP_000040012.1 | -
1-Alkyl-2-acylglycerol: choline phosphotransferase | 1-alkyl 2-acylglycerol + CDPcholine <=> 1-alkyl 2-acylglycerol 3-phosphocholine + CMP + H2O + H+ | cytosol | - | WP_000052221.1 | -
Acetyl-CoA:1-alkyl-sn-glycero-3-phosphate 2-O-acetyltransferase | 1-alkyl-sn-glycerol 3-phosphate(1-) + Acetyl-CoA + H+ <=> 2-Acetyl-1-alkyl-sn-glycero-3-phosphate + CoA | cytosol | - | SA48_RS21115 or WP_001263885.1 | -
14-methyl-hexa-decanoyl-ACP[acyl-carrier-protein] transferase | 14-methyl-hexa-decanoyl-ACP + CoA <=> acyl carrier protein + fa12coa,Anteiso-C17:0 CoA Anteisoheptadecanoyl-CoA | cytosol | 2.3.1.180 | SA48_RS21650 | -
2-methylbutanoyl-CoA[acyl-carrier-protein] transferase | 2-methylbutanoyl-CoA(4-) + acyl carrier protein <=> 2-methylbutanoyl-ACP,2-methylbutyryl-ACP + CoA | cytosol | 2.3.1.180 | SA48_RS21650 | -
12-methyl-tetra-decanoyl-ACP[acyl-carrier-protein] transferase | 12-methyl-tetra-decanoyl-ACP + CoA <=> acyl carrier protein + fa4coa,Anteiso-C15:0 CoA Anteisopentadecanoyl-CoA | cytosol | 2.3.1.180 | SA48_RS21650 | -
2-methylpropionyl-CoA[acyl-carrier-protein] transferase | acyl carrier protein + isobutyryl-CoA(4-) <=> 2-methylpropionyl-ACP,isobutyryl-ACP + CoA | cytosol | 2.3.1.180 | SA48_RS21650 | -
14-methyl-pentadecanoyl-ACP[acyl-carrier-protein] transferase | 14-methyl-pentadecanoyl-ACP + CoA <=> acyl carrier protein + fa6coa,Iso-C16:0 CoA Isohexadecanoyl-CoA | cytosol | 2.3.1.180 | SA48_RS21650 | -
15-methyl-hexa-decanoyl-ACP[acyl-carrier-protein] transferase | 15-methyl-hexa-decanoyl-ACP + CoA <=> acyl carrier protein + fa11coa, Iso-C17:0 CoA Isoheptadecanoyl-CoA | cytosol | 2.3.1.180 | SA48_RS21650 | -
13-methyl-tetra-decanoyl-ACP[acyl-carrier-protein] transferase | 13-methyl-tetra-decanoyl-ACP + CoA <=> acyl carrier protein + fa3coa,Iso-C15:0 CoA Isopentadecanoyl-CoA | cytosol | 2.3.1.180 | SA48_RS21650 | -
12-methyl-tridecanoyl-ACP[acyl-carrier-protein] transferase | 12-methyl-tridecanoyl-ACP + CoA <=> acyl carrier protein + fa1coa,Iso-C14:0 CoA Isotetradecanoyl-CoA | cytosol | 2.3.1.180 | SA48_RS21650 | -
3-methylbutanoyl-CoA[acyl-carrier-protein] transferase | acyl carrier protein + Isovaleryl-CoA <=> 3-methylbutanoyl-ACP,isovaleryl-ACP + CoA | cytosol | 2.3.1.180 | SA48_RS21650 | -
hexadecanoyl-ACP[acyl-carrier-protein] transferase | CoA + Palmitoyl-ACP (n-C16:0ACP) <=> acyl carrier protein + Palmitoyl-CoA (n-C16:0CoA) | cytosol | 2.3.1.180 | SA48_RS21650 | -
stearyl-ACP[acyl-carrier-protein] transferase | CoA + Octadecanoyl-ACP (n-C18:0ACP) <=> acyl carrier protein + Stearoyl-CoA (n-C18:0CoA) | cytosol | 2.3.1.180 | SA48_RS21650 | -
tetradecanoyl-ACP[acyl-carrier-protein] transferase | CoA + Myristoyl-ACP (n-C14:0ACP) <=> acyl carrier protein + Tetradecanoyl-CoA (n-C14:0CoA) | cytosol | 2.3.1.180 | SA48_RS21650 | -
myristoyl-1-acylglycerol-3-phosphate O-acyltransferase | 1-tetradecanoyl-sn-glycerol 3-phosphate + Tetradecanoyl-CoA (n-C14:0CoA) => CoA + 1,2-ditetradecanoyl-sn-glycerol 3-phosphate | cytosol | 2.3.1.51 | WP_000965730.1 or SA48_RS11640 | -
CDP-diacylglycerol synthetase (n-C14:0) | CTP + H+ + 1,2-ditetradecanoyl-sn-glycerol 3-phosphate => CDP-1,2-ditetradecanoylglycerol + Diphosphate | cytosol | 2.7.7.41 | WP_000922422.1 or SA48_RS27205 | -
CDP-Diacylglycerol pyrophostatase (n-C14:0) | CDP-1,2-ditetradecanoylglycerol + H2O => CMP + 2 H+ + 1,2-ditetradecanoyl-sn-glycerol 3-phosphate | cytosol | 3.6.1.26 | WP_000750756.1 or SA48_RS24095 | -
Phosphatidylglycerol synthase (n-C14:0) | CDP-1,2-ditetradecanoylglycerol + Glycerol 3-phosphate => CMP + H+ + Phosphatidylglycerophosphate (ditetradecanoyl, n-C14:0) | cytosol | 2.7.8.5 | SA48_RS15615 or WP_001160192.1 | -
phosphatidylglycerol phosphate phosphatase (n-C14:0) | H2O + Phosphatidylglycerophosphate (ditetradecanoyl, n-C14:0) => Phosphatidylglycerol (ditetradecanoyl, n-C14:0) + phosphate | cytosol | 3.1.3.27 | (WP_000154063.1 or SA48_RS08705) or (WP_000948651.1 or SA48_RS16680) | -
myristoyl-cardiolipin synthase | 2 Phosphatidylglycerol (ditetradecanoyl, n-C14:0) <=> cardiolipin (tetratetradecanoyl, n-C14:0) + Glycerol | cytosol | 2.7.8.- | SA48_RS16535 or SA48_RS26800 | -
palmitoyl-cardiolipin synthase | 2 Phosphatidylglycerol (dihexadecanoyl, n-C16:0) <=> cardiolipin (tetrahexadecanoyl, n-C16:0) + Glycerol | cytosol | 2.7.8.- | SA48_RS26800 or SA48_RS16535 | -
stearoyl-cardiolipin synthase | 2 Phosphatidylglycerol (dioctadecanoyl, n-C18:0) <=> cardiolipin (tetraoctadecanoyl, n-C18:0) + Glycerol | cytosol | 2.7.8.- | SA48_RS26800 or SA48_RS16535 | -
anteisopentadecanoyl-cardiolipin synthase | 2 Phosphatidylglycerol (12-methyl-tetradecanoyl, anteiso-C15) <=> cardiolipin (12-methyl-tetradecanoyl, anteiso-C15) + Glycerol | cytosol | 2.7.8.- | SA48_RS26800 or SA48_RS16535 | -
anteisoheptadecanoyl-cardiolipin synthase | 2 Phosphatidylglycerol (14-methyl-hexadecanoyl, anteiso-C17) <=> cardiolipin (14-methyl-hexadecanoyl, anteiso-C17) + Glycerol | cytosol | 2.7.8.- | SA48_RS16535 or SA48_RS26800 | -
isotetradecanoyl-cardiolipin synthase | 2 Phosphatidylglycerol (12-methyltridecanoyl, iso-C14) <=> cardiolipin (12-methyl-tridecanoyl, iso-C14) + Glycerol | cytosol | 2.7.8.- | SA48_RS16535 or SA48_RS26800 | -
isopentadecanoyl-cardiolipin synthase | 2 Phosphatidylglycerol (13-methyltetradecanoyl, iso-C15) <=> cardiolipin (13-methyl-tetradecanoyl, iso-C15) + Glycerol | cytosol | 2.7.8.- | SA48_RS26800 or SA48_RS16535 | -
isohexadecanoyl-cardiolipin synthase | 2 Phosphatidylglycerol (14-methylpentadecanoyl, iso-C16) <=> cardiolipin (14-methyl-pentadecanoyl, iso-C16) + Glycerol | cytosol | 2.7.8.- | SA48_RS16535 or SA48_RS26800 | -
isoheptadecanoyl-cardiolipin synthase | 2 Phosphatidylglycerol (15-methyl-hexadecanoyl, iso-C17) <=> cardiolipin (15-methyl-hexadecanoyl, iso-C17) + Glycerol | cytosol | 2.7.8.- | SA48_RS26800 or SA48_RS16535 | -
Glycerol dehydrogenase | Glycerol + NAD+ => glycerone + H+ + NADH | cytosol | 1.1.1.6 | (WP_000374043.1 or SA48_RS09545 or SA48_RS15205 or WP_000258843.1 or SA48_RS24555) or (SA48_RS24555 or WP_000258843.1 or SA48_RS15205 or SA48_RS09545 or WP_000374043.1) | -
Glycerol Kinase | ATP + Glycerol => ADP + Glycerol 3-phosphate + H+ | cytosol | 2.7.1.30 | SA48_RS24670 or WP_000136808.1 | -
glycerol-3-phosphate acyltransferase (C12:0) | Dodecanoyl-ACP (n-C12:0ACP) + Glycerol 3-phosphate => 1-acyl-sn-glycerol 3-phosphate(2-) + acyl carrier protein | cytosol | 2.3.1.15 | (SA48_RS23970 or WP_001272784.1) or (SA48_RS21660 and SA48_RS26005) | -
1-tetradecanoyl-sn-glycerol 3-phosphate O-acyltransferase (n-C12:0) | 1-acyl-sn-glycerol 3-phosphate(2-) + Dodecanoyl-ACP (n-C12:0ACP) => acyl carrier protein + 1,2-didodecanoyl-sn-glycerol 3-phosphate | cytosol | 2.3.1.51 | SA48_RS11640 or WP_000965730.1 | -
CDP-diacylglycerol synthetase (n-C12:0) | CTP + H+ + 1,2-didodecanoyl-sn-glycerol 3-phosphate => CDP-1,2-didodecanoylglycerol + Diphosphate | cytosol | 2.7.7.41 | WP_000922422.1 or SA48_RS27205 | -
CDP-Diacylglycerol pyrophostatase (n-C12:0) | CDP-1,2-didodecanoylglycerol + H2O => CMP + 2 H+ + 1,2-didodecanoyl-sn-glycerol 3-phosphate | cytosol | 3.6.1.26 | WP_000750756.1 or SA48_RS24095 | -
Phosphatidylglycerol synthase (n-C12:0) | CDP-1,2-didodecanoylglycerol + Glycerol 3-phosphate => CMP + H+ + Phosphatidylglycerophosphate (didodecanoyl, n-C12:0) | cytosol | 2.7.8.5 | SA48_RS15615 or WP_001160192.1 | -
phosphatidylglycerol phosphate phosphatase (n-C14:0) | H2O + Phosphatidylglycerophosphate (didodecanoyl, n-C12:0) => Phosphatidylglycerol (didodecanoyl, n-C12:0) + phosphate | cytosol | 3.1.3.27 | (WP_000154063.1 or SA48_RS08705) or (SA48_RS16680 or WP_000948651.1) | -
Phosphatidylserine syntase (n-C12:0) | CDP-1,2-didodecanoylglycerol + L-serine => CMP + H+ + phosphatidylserine (didodecanoyl, n-C12:0) | cytosol | 2.7.8.8 | SA48_RS19280 | -
Phosphatidylserine decarboxylase (n-C12:0) | H+ + phosphatidylserine (didodecanoyl, n-C12:0) => CO2 + phosphatidylethanolamine (didodecanoyl, n-C12:0) | cytosol | 4.1.1.65 | SA48_RS13050 | -
Lysophospholipase L1 (2-acylglycerophosphotidate, n-C12:0) | 1-acyl-sn-glycerol 3-phosphate(2-) + H2O => laurate + Glycerol 3-phosphate + H+ | cytosol | 3.1.1.5 | SA48_RS24970 or WP_000487685.1 | -
glycerol-3-phosphate acyltransferase (C14:0) | Glycerol 3-phosphate + Myristoyl-ACP (n-C14:0ACP) => 1-tetradecanoyl-sn-glycerol 3-phosphate + acyl carrier protein | cytosol | 2.3.1.15 | (WP_001272784.1 or SA48_RS23970) or (SA48_RS26005 and SA48_RS21660) | -
1-tetradecanoyl-sn-glycerol 3-phosphate O-acyltransferase (n-C14:0) | 1-tetradecanoyl-sn-glycerol 3-phosphate + Myristoyl-ACP (n-C14:0ACP) => acyl carrier protein + 1,2-ditetradecanoyl-sn-glycerol 3-phosphate | cytosol | 2.3.1.51 | SA48_RS11640 or WP_000965730.1 | -
Lysophospholipase L1 (2-acylglycerophosphotidate, n-C14:0) | 1-tetradecanoyl-sn-glycerol 3-phosphate + H2O => Glycerol 3-phosphate + H+ + tetradecanoate (n-C14:0) | cytosol | 3.1.1.5 | SA48_RS24970 or WP_000487685.1 | -
glycerol-3-phosphate acyltransferase (C14:1) | Glycerol 3-phosphate + cis-tetradec-7-enoyl-[acyl-carrier protein] (n-C14:1) => 1-tetradec-7-enoyl-sn-glycerol 3-phosphate + acyl carrier protein | cytosol | 2.3.1.15 | (SA48_RS23970 or WP_001272784.1) or (SA48_RS26005 and SA48_RS21660) | -
1-tetradec-7-enoyl-sn-glycerol 3-phosphate O-acyltransferase (n-C14:1) | 1-tetradec-7-enoyl-sn-glycerol 3-phosphate + cis-tetradec-7-enoyl-[acyl-carrier protein] (n-C14:1) => acyl carrier protein + 1,2-ditetradec-7-enoyl-sn-glycerol 3-phosphate | cytosol | 2.3.1.51 | SA48_RS11640 or WP_000965730.1 | -
CDP-diacylglycerol synthetase (n-C14:1) | CTP + H+ + 1,2-ditetradec-7-enoyl-sn-glycerol 3-phosphate => CDP-1,2-ditetradec-7-enoylglycerol + Diphosphate | cytosol | 2.7.7.41 | SA48_RS27205 or WP_000922422.1 | -
CDP-Diacylglycerol pyrophostatase (n-C14:1) | CDP-1,2-ditetradec-7-enoylglycerol + H2O => CMP + 2 H+ + 1,2-ditetradec-7-enoyl-sn-glycerol 3-phosphate | cytosol | 3.6.1.26 | WP_000750756.1 or SA48_RS24095 | -
Phosphatidylglycerol synthase (n-C14:1) | CDP-1,2-ditetradec-7-enoylglycerol + Glycerol 3-phosphate => CMP + H+ + Phosphatidylglycerophosphate (ditetradec-7-enoyl, n-C14:1) | cytosol | 2.7.8.5 | WP_001160192.1 or SA48_RS15615 | -
phosphatidylglycerol phosphate phosphatase (n-C14:1) | H2O + Phosphatidylglycerophosphate (ditetradec-7-enoyl, n-C14:1) => Phosphatidylglycerol (ditetradec-7-enoyl, n-C14:1) + phosphate | cytosol | 3.1.3.27 | (WP_000154063.1 or SA48_RS08705) or (WP_000948651.1 or SA48_RS16680) | -
Phosphatidylserine syntase (n-C14:1) | CDP-1,2-ditetradec-7-enoylglycerol + L-serine => CMP + H+ + phosphatidylserine (ditetradec-7-enoyl, n-C14:1) | cytosol | 2.7.8.8 | SA48_RS19280 | -
Phosphatidylserine decarboxylase (n-C14:1) | H+ + phosphatidylserine (ditetradec-7-enoyl, n-C14:1) => CO2 + phosphatidylethanolamine (ditetradec-7-enoyl, n-C14:1) | cytosol | 4.1.1.65 | SA48_RS13050 | -
Lysophospholipase L1 (2-acylglycerophosphotidate, n-C14:1) | 1-tetradec-7-enoyl-sn-glycerol 3-phosphate + H2O => Glycerol 3-phosphate + H+ + tetradecenoate (n-C14:1) | cytosol | 3.1.1.5 | SA48_RS24970 or WP_000487685.1 | -
glycerol-3-phosphate acyltransferase (C16:0) | Glycerol 3-phosphate + Palmitoyl-ACP (n-C16:0ACP) => 1-hexadecanoyl-sn-glycerol 3-phosphate + acyl carrier protein | cytosol | 2.3.1.15 | (WP_001272784.1 or SA48_RS23970) or (SA48_RS21660 and SA48_RS26005) | -
palmitoyl-1-acylglycerol-3-phosphate O-acyltransferase | 1-hexadecanoyl-sn-glycerol 3-phosphate + Palmitoyl-CoA (n-C16:0CoA) => CoA + 1,2-dihexadecanoyl-sn-glycerol 3-phosphate | cytosol | 2.3.1.51 | WP_000965730.1 or SA48_RS11640 | -
CDP-diacylglycerol synthetase (n-C16:0) | CTP + H+ + 1,2-dihexadecanoyl-sn-glycerol 3-phosphate => CDP-1,2-dihexadecanoylglycerol + Diphosphate | cytosol | 2.7.7.41 | WP_000922422.1 or SA48_RS27205 | -
CDP-Diacylglycerol pyrophostatase (n-C16:0) | CDP-1,2-dihexadecanoylglycerol + H2O => CMP + 2 H+ + 1,2-dihexadecanoyl-sn-glycerol 3-phosphate | cytosol | 3.6.1.26 | WP_000750756.1 or SA48_RS24095 | -
Phosphatidylglycerol synthase (n-C16:0) | CDP-1,2-dihexadecanoylglycerol + Glycerol 3-phosphate => CMP + H+ + Phosphatidylglycerophosphate (dihexadecanoyl, n-C16:0) | cytosol | 2.7.8.5 | SA48_RS15615 or WP_001160192.1 | -
phosphatidylglycerol phosphate phosphatase (n-C16:0) | H2O + Phosphatidylglycerophosphate (dihexadecanoyl, n-C16:0) => Phosphatidylglycerol (dihexadecanoyl, n-C16:0) + phosphate | cytosol | 3.1.3.27 | (SA48_RS08705 or WP_000154063.1) or (SA48_RS16680 or WP_000948651.1) | -
Phosphatidylserine syntase (n-C16:0) | CDP-1,2-dihexadecanoylglycerol + L-serine => CMP + H+ + phosphatidylserine (dihexadecanoyl, n-C16:0) | cytosol | 2.7.8.8 | SA48_RS19280 | -
Phosphatidylserine decarboxylase (n-C16:0) | H+ + phosphatidylserine (dihexadecanoyl, n-C16:0) => CO2 + phosphatidylethanolamine (dihexadecanoyl, n-C16:0) | cytosol | 4.1.1.65 | SA48_RS13050 | -
1-hexadecanoyl-sn-glycerol 3-phosphate O-acyltransferase (n-C16:0) | 1-hexadecanoyl-sn-glycerol 3-phosphate + Palmitoyl-ACP (n-C16:0ACP) => acyl carrier protein + 1,2-dihexadecanoyl-sn-glycerol 3-phosphate | cytosol | 2.3.1.51 | SA48_RS11640 or WP_000965730.1 | -
Lysophospholipase L1 (2-acylglycerophosphotidate, n-C16:0) | 1-hexadecanoyl-sn-glycerol 3-phosphate + H2O => Glycerol 3-phosphate + H+ + Hexadecanoate (n-C16:0) | cytosol | 3.1.1.5 | SA48_RS24970 or WP_000487685.1 | -
glycerol-3-phosphate acyltransferase (C16:1) | Glycerol 3-phosphate + cis-hexadec-9-enoyl-[acyl-carrier protein] (n-C16:1) => 1-hexadec-9-enoyl-sn-glycerol 3-phosphate + acyl carrier protein | cytosol | 2.3.1.15 | (WP_001272784.1 or SA48_RS23970) or (SA48_RS21660 and SA48_RS26005) | -
1-hexadec-7-enoyl-sn-glycerol 3-phosphate O-acyltransferase (n-C16:1) | 1-hexadec-9-enoyl-sn-glycerol 3-phosphate + cis-hexadec-9-enoyl-[acyl-carrier protein] (n-C16:1) => acyl carrier protein + 1,2-dihexadec-9-enoyl-sn-glycerol 3-phosphate | cytosol | 2.3.1.51 | SA48_RS11640 or WP_000965730.1 | -
CDP-diacylglycerol synthetase (n-C16:1) | CTP + H+ + 1,2-dihexadec-9-enoyl-sn-glycerol 3-phosphate => CDP-1,2-dihexadec-9-enoylglycerol + Diphosphate | cytosol | 2.7.7.41 | SA48_RS27205 or WP_000922422.1 | -
CDP-Diacylglycerol pyrophostatase (n-C16:1) | CDP-1,2-dihexadec-9-enoylglycerol + H2O => CMP + 2 H+ + 1,2-dihexadec-9-enoyl-sn-glycerol 3-phosphate | cytosol | 3.6.1.26 | WP_000750756.1 or SA48_RS24095 | -
Phosphatidylglycerol synthase (n-C16:1) | CDP-1,2-dihexadec-9-enoylglycerol + Glycerol 3-phosphate => CMP + H+ + Phosphatidylglycerophosphate (dihexadec-9-enoyl, n-C16:1) | cytosol | 2.7.8.5 | SA48_RS15615 or WP_001160192.1 | -
phosphatidylglycerol phosphate phosphatase (n-C16:1) | H2O + Phosphatidylglycerophosphate (dihexadec-9-enoyl, n-C16:1) => Phosphatidylglycerol (dihexadec-9-enoyl, n-C16:1) + phosphate | cytosol | 3.1.3.27 | (WP_000154063.1 or SA48_RS08705) or (SA48_RS16680 or WP_000948651.1) | -
Phosphatidylserine syntase (n-C16:1) | CDP-1,2-dihexadec-9-enoylglycerol + L-serine => CMP + H+ + phosphatidylserine (dihexadec-9-enoyl, n-C16:1) | cytosol | 2.7.8.8 | SA48_RS19280 | -
Phosphatidylserine decarboxylase (n-C16:1) | H+ + phosphatidylserine (dihexadec-9-enoyl, n-C16:1) => CO2 + phosphatidylethanolamine (dihexadec-9enoyl, n-C16:1) | cytosol | 4.1.1.65 | SA48_RS13050 | -
Lysophospholipase L1 (2-acylglycerophosphotidate, n-C16:1) | 1-hexadec-9-enoyl-sn-glycerol 3-phosphate + H2O => Glycerol 3-phosphate + H+ + Hexadecenoate (n-C16:1) | cytosol | 3.1.1.5 | SA48_RS24970 or WP_000487685.1 | -
glycerol-3-phosphate acyltransferase (C18:0) | Glycerol 3-phosphate + Octadecanoyl-ACP (n-C18:0ACP) => 1-octadecanoyl-sn-glycerol 3-phosphate + acyl carrier protein | cytosol | 2.3.1.15 | (SA48_RS23970 or WP_001272784.1) or (SA48_RS26005 and SA48_RS21660) | -
stearoyl-1-acylglycerol-3-phosphate O-acyltransferase | 1-octadecanoyl-sn-glycerol 3-phosphate + Stearoyl-CoA (n-C18:0CoA) => CoA + 1,2-dioctadecanoyl-sn-glycerol 3-phosphate | cytosol | 2.3.1.51 | SA48_RS11640 or WP_000965730.1 | -
CDP-diacylglycerol synthetase (n-C18:0) | CTP + H+ + 1,2-dioctadecanoyl-sn-glycerol 3-phosphate => CDP-1,2-dioctadecanoylglycerol + Diphosphate | cytosol | 2.7.7.41 | WP_000922422.1 or SA48_RS27205 | -
CDP-Diacylglycerol pyrophostatase (n-C18:0) | CDP-1,2-dioctadecanoylglycerol + H2O => CMP + 2 H+ + 1,2-dioctadecanoyl-sn-glycerol 3-phosphate | cytosol | 3.6.1.26 | WP_000750756.1 or SA48_RS24095 | -
Phosphatidylglycerol synthase (n-C18:0) | CDP-1,2-dioctadecanoylglycerol + Glycerol 3-phosphate => CMP + H+ + Phosphatidylglycerophosphate (dioctadecanoyl, n-C18:0) | cytosol | 2.7.8.5 | SA48_RS15615 or WP_001160192.1 | -
phosphatidylglycerol phosphate phosphatase (n-C18:0) | H2O + Phosphatidylglycerophosphate (dioctadecanoyl, n-C18:0) => Phosphatidylglycerol (dioctadecanoyl, n-C18:0) + phosphate | cytosol | 3.1.3.27 | (SA48_RS08705 or WP_000154063.1) or (SA48_RS16680 or WP_000948651.1) | -
Phosphatidylserine syntase (n-C18:0) | CDP-1,2-dioctadecanoylglycerol + L-serine => CMP + H+ + phosphatidylserine (dioctadecanoyl, n-C18:0) | cytosol | 2.7.8.8 | SA48_RS19280 | -
Phosphatidylserine decarboxylase (n-C18:0) | H+ + phosphatidylserine (dioctadecanoyl, n-C18:0) => CO2 + phosphatidylethanolamine (dioctadecanoyl, n-C18:0) | cytosol | 4.1.1.65 | SA48_RS13050 | -
1-octadecanoyl-sn-glycerol 3-phosphate O-acyltransferase (n-C18:0) | 1-octadecanoyl-sn-glycerol 3-phosphate + Octadecanoyl-ACP (n-C18:0ACP) => acyl carrier protein + 1,2-dioctadecanoyl-sn-glycerol 3-phosphate | cytosol | 2.3.1.51 | SA48_RS11640 or WP_000965730.1 | -
Lysophospholipase L1 (2-acylglycerophosphotidate, n-C18:0) | 1-octadecanoyl-sn-glycerol 3-phosphate + H2O => Glycerol 3-phosphate + H+ + octadecanoate (n-C18:0) | cytosol | 3.1.1.5 | WP_000487685.1 or SA48_RS24970 | -
glycerol-3-phosphate acyltransferase (C18:1) | Glycerol 3-phosphate + cis-octadec-11-enoyl-[acyl-carrier protein] (n-C18:1) => 1-octadec-11-enoyl-sn-glycerol 3-phosphate + acyl carrier protein | cytosol | 2.3.1.15 | (WP_001272784.1 or SA48_RS23970) or (SA48_RS21660 and SA48_RS26005) | -
1-octadec-7-enoyl-sn-glycerol 3-phosphate O-acyltransferase (n-C18:1) | 1-octadec-11-enoyl-sn-glycerol 3-phosphate + cis-octadec-11-enoyl-[acyl-carrier protein] (n-C18:1) => acyl carrier protein + 1,2-dioctadec-11-enoyl-sn-glycerol 3-phosphate | cytosol | 2.3.1.51 | SA48_RS11640 or WP_000965730.1 | -
CDP-diacylglycerol synthetase (n-C18:1) | CTP + H+ + 1,2-dioctadec-11-enoyl-sn-glycerol 3-phosphate => CDP-1,2-dioctadec-11-enoylglycerol + Diphosphate | cytosol | 2.7.7.41 | SA48_RS27205 or WP_000922422.1 | -
CDP-Diacylglycerol pyrophostatase (n-C18:1) | CDP-1,2-dioctadec-11-enoylglycerol + H2O => CMP + 2 H+ + 1,2-dioctadec-11-enoyl-sn-glycerol 3-phosphate | cytosol | 3.6.1.26 | WP_000750756.1 or SA48_RS24095 | -
Phosphatidylglycerol synthase (n-C18:1) | CDP-1,2-dioctadec-11-enoylglycerol + Glycerol 3-phosphate => CMP + H+ + Phosphatidylglycerophosphate (dioctadec-11-enoyl, n-C18:1) | cytosol | 2.7.8.5 | SA48_RS15615 or WP_001160192.1 | -
phosphatidylglycerol phosphate phosphatase (n-C18:1) | H2O + Phosphatidylglycerophosphate (dioctadec-11-enoyl, n-C18:1) => Phosphatidylglycerol (dioctadec-11-enoyl, n-C18:1) + phosphate | cytosol | 3.1.3.27 | (WP_000154063.1 or SA48_RS08705) or (SA48_RS16680 or WP_000948651.1) | -
Phosphatidylserine syntase (n-C18:1) | CDP-1,2-dioctadec-11-enoylglycerol + L-serine => CMP + H+ + phosphatidylserine (dioctadec-11-enoyl, n-C18:1) | cytosol | 2.7.8.8 | SA48_RS19280 | -
Phosphatidylserine decarboxylase (n-C18:1) | H+ + phosphatidylserine (dioctadec-11-enoyl, n-C18:1) => CO2 + phosphatidylethanolamine (dioctadec-11-enoyl, n-C18:1) | cytosol | 4.1.1.65 | SA48_RS13050 | -
Lysophospholipase L1 (2-acylglycerophosphotidate, n-C18:1) | 1-octadec-11-enoyl-sn-glycerol 3-phosphate + H2O => Glycerol 3-phosphate + H+ + octadecenoate (n-C18:1) | cytosol | 3.1.1.5 | SA48_RS24970 or WP_000487685.1 | -
anteisopentadecanoyl-glycerol-3-phosphate O-acyltransferase | fa4coa,Anteiso-C15:0 CoA Anteisopentadecanoyl-CoA + Glycerol 3-phosphate + H+ => 1-anteisopentadecanoyl-sn-glycerol 3-phosphate (12-methyl-tetradecanoyl, anteiso-C15) + CoA | cytosol | 2.3.1.15 | (SA48_RS23970 or WP_001272784.1) or (SA48_RS26005 and SA48_RS21660) | -
anteisopentadecanoyl-1-acylglycerol-3-phosphate O-acyltransferase | 1-anteisopentadecanoyl-sn-glycerol 3-phosphate (12-methyl-tetradecanoyl, anteiso-C15) + fa4coa,Anteiso-C15:0 CoA Anteisopentadecanoyl-CoA => CoA + H+ + 1,2-dianteisopentadecanoyl-sn-glycerol 3-phosphate (12-methyl-tetradecanoyl, anteiso-C15) | cytosol | 2.3.1.51 | SA48_RS11640 or WP_000965730.1 | -
anteisopentadecanoyl-phosphatidate cytidylyltransferase | CTP + H+ + 1,2-dianteisopentadecanoyl-sn-glycerol 3-phosphate (12-methyl-tetradecanoyl, anteiso-C15) => CDP-1,2-dianteisopentadecanoylglycerol (12-methyl-tetradecanoyl, anteiso-C15) + Diphosphate | cytosol | 2.7.7.41 | SA48_RS27205 or WP_000922422.1 | -
anteisopentadecanoyl-CDPdiacylglycerolsn-glycerol-3-phosphate 3-phosphatidyltransferase | CDP-1,2-dianteisopentadecanoylglycerol (12-methyl-tetradecanoyl, anteiso-C15) + Glycerol 3-phosphate => CMP + H+ + Phosphatidylglycerophosphate (12-methyl-tetradecanoyl, anteiso-C15) | cytosol | 2.7.8.5 | WP_001160192.1 or SA48_RS15615 | -
anteisopentadecanoyl-Phosphatidylglycerophosphate phosphohydrolase | H2O + Phosphatidylglycerophosphate (12-methyl-tetradecanoyl, anteiso-C15) => Phosphatidylglycerol (12-methyl-tetradecanoyl, anteiso-C15) + phosphate | cytosol | 3.1.3.27 | (SA48_RS08705 or WP_000154063.1) or (WP_000948651.1 or SA48_RS16680) | -
anteisopentadecanoyl-CDPdiacylglycerol-serine O-phosphatidyltransferase | CDP-1,2-dianteisopentadecanoylglycerol (12-methyl-tetradecanoyl, anteiso-C15) + L-serine => CMP + H+ + Phosphatidylserine (12-methyl-tetradecanoyl, anteiso-C15) | cytosol | 2.7.8.8 | SA48_RS19280 | -
anteisopentadecanoyl-phosphatidylserine decarboxylase | H+ + Phosphatidylserine (12-methyl-tetradecanoyl, anteiso-C15) => CO2 + Phosphatidylethanolamine (12-methyl-tetradecanoyl, anteiso-C15) | cytosol | 4.1.1.65 | SA48_RS13050 | -
anteisoheptadecanoyl-glycerol-3-phosphate O-acyltransferase | fa12coa,Anteiso-C17:0 CoA Anteisoheptadecanoyl-CoA + Glycerol 3-phosphate => 1-anteisoheptadecanoyl-sn-glycerol 3-phosphate (14-methyl-hexadecanoyl, anteiso-C17) + CoA | cytosol | 2.3.1.15 | (WP_001272784.1 or SA48_RS23970) or (SA48_RS26005 and SA48_RS21660) | -
anteisoheptadecanoyl-1-acylglycerol-3-phosphate O-acyltransferase | 1-anteisoheptadecanoyl-sn-glycerol 3-phosphate (14-methyl-hexadecanoyl, anteiso-C17) + fa12coa,Anteiso-C17:0 CoA Anteisoheptadecanoyl-CoA => CoA + 1,2-dianteisoheptadecanoyl-sn-glycerol 3-phosphate (14-methyl-hexadecanoyl, anteiso-C17) | cytosol | 2.3.1.51 | SA48_RS11640 or WP_000965730.1 | -
anteisoheptadecanoyl-phosphatidate cytidylyltransferase | CTP + H+ + 1,2-dianteisoheptadecanoyl-sn-glycerol 3-phosphate (14-methyl-hexadecanoyl, anteiso-C17) => CDP-1,2-dianteisoheptadecanoylglycerol (14-methyl-hexadecanoyl, anteiso-C17) + Diphosphate | cytosol | 2.7.7.41 | SA48_RS27205 or WP_000922422.1 | -
anteisoheptadecanoyl-CDPdiacylglycerolsn-glycerol-3-phosphate 3-phosphatidyltransferase | CDP-1,2-dianteisoheptadecanoylglycerol (14-methyl-hexadecanoyl, anteiso-C17) + Glycerol 3-phosphate => CMP + H+ + Phosphatidylglycerophosphate (14-methyl-hexadecanoyl, anteiso-C17) | cytosol | 2.7.8.5 | WP_001160192.1 or SA48_RS15615 | -
anteisoheptadecanoyl-Phosphatidylglycerophosphate phosphohydrolase | H2O + Phosphatidylglycerophosphate (14-methyl-hexadecanoyl, anteiso-C17) => Phosphatidylglycerol (14-methyl-hexadecanoyl, anteiso-C17) + phosphate | cytosol | 3.1.3.27 | (SA48_RS08705 or WP_000154063.1) or (SA48_RS16680 or WP_000948651.1) | -
anteisoheptadecanoyl-CDPdiacylglycerol-serine O-phosphatidyltransferase | CDP-1,2-dianteisoheptadecanoylglycerol (14-methyl-hexadecanoyl, anteiso-C17) + L-serine => CMP + H+ + Phosphatidylserine (14-methyl-hexadecanoyl, anteiso-C17) | cytosol | 2.7.8.8 | SA48_RS19280 | -